NAD salvage pathway II (PNC IV cycle) in an organism or community that the file does not name
Subsystem of GCA_000010425.1 (dienerlab/2026_strain_course), a genome-scale metabolic model of an organism or community that the file does not name. It holds 6 reactions and 4 genes.

1. NAD+ phosphohydrolase (rxn00076_c0), EC 3.6.1.23, 3.6.1.9
   H2O + NAD => 2 H+ + AMP + Nicotinamide ribonucleotide  (cytosol)
   Genes: AP009256_1_1045 or AP009256_1_1469

2. ATP:nicotinamide-nucleotide adenylyltransferase (rxn00105_c0), EC 2.7.7.18
   ATP + Nicotinamide ribonucleotide <=> PPi + NAD  (cytosol)
   Genes: AP009256_1_936

3. deamido-NAD+:ammonia ligase (AMP-forming) (rxn00138_c0), EC 6.3.5.1
   ATP + NH3 + Deamido-NAD => PPi + 2 H+ + NAD + AMP  (cytosol)
   Genes: AP009256_1_1036

4. Deamido-NAD+:L-glutamine amido-ligase (AMP-forming) (rxn00190_c0), EC 6.3.5.1
   H2O + ATP + L-Glutamine + Deamido-NAD => PPi + 2 H+ + NAD + AMP + L-Glutamate  (cytosol)
   Genes: AP009256_1_1036

5. Deamino-NAD+ nucleotidohydrolase (rxn02154_c0), EC 3.6.1.23, 3.6.1.9
   H2O + Deamido-NAD => 2 H+ + AMP + Nicotinate ribonucleotide  (cytosol)
   Genes: AP009256_1_1045 or AP009256_1_1469

6. ATP:nicotinamide-nucleotide adenylyltransferase (rxn02155_c0), EC 2.7.7.18
   ATP + Nicotinate ribonucleotide <=> PPi + Deamido-NAD  (cytosol)
   Genes: AP009256_1_936

Genes: AP009256_1_1045, AP009256_1_1469, AP009256_1_936, AP009256_1_1036